One subsystem of The Consensus Genome-Scale Metabolic Model of Yeast (hongzhonglu/digital_cell_course), a genome-scale metabolic model of Saccharomyces cerevisiae S288C: 27 reactions and 22 genes.

1. aspartate kinase, EC 2.7.2.4
   ATP + L-aspartate → 4-phospho-L-aspartate + ADP  (cytoplasm)
   Genes: HOM3 [YER052C]
   Evidence: PMID 9315655

2. aspartate-semialdehyde dehydrogenase, EC 1.2.1.11
   4-phospho-L-aspartate + H+ + NADPH → L-aspartate 4-semialdehyde + NADP(+) + phosphate  (cytoplasm)
   Genes: HOM2 [YDR158W]
   Evidence: PMID 2570346

3. homoserine dehydrogenase (NADH), EC 1.1.1.3
   H+ + L-aspartate 4-semialdehyde + NADH → L-homoserine + NAD  (cytoplasm)
   Genes: HOM6 [YJR139C]
   Evidence: PMID 8500624, 11341914

4. homoserine kinase, EC 2.7.1.39
   ATP + L-homoserine → ADP + H+ + O-phospho-L-homoserine  (cytoplasm)
   Genes: THR1 [YHR025W]
   Evidence: PMID 8973190

5. threonine synthase, EC 4.2.3.1
   H2O + O-phospho-L-homoserine → L-threonine + phosphate  (cytoplasm)
   Genes: THR4 [YCR053W]
   Evidence: PMID 8082795

6. L-threonine deaminase, EC 4.3.1.17, 4.3.1.19
   L-threonine → 2-oxobutanoate + ammonium  (cytoplasm)
   Genes: CHA1 [YCL064C]
   Evidence: PMID 1628804

7. threonine aldolase, EC 4.1.2.48
   L-threonine → acetaldehyde + L-glycine  (cytoplasm)
   Genes: GLY1 [YEL046C]
   Evidence: PMID 9151955

8. glycine hydroxymethyltransferase, EC 2.1.2.1
   L-serine + THF ⇌ 5,10-methylenetetrahydrofolate + H2O + L-glycine  (cytoplasm)
   Genes: SHM2 [YLR058C]
   Evidence: PMID 8852837
   Note: alternative MetaNetX ID MNXR124474 (PR #220)

9. homoserine dehydrogenase (NADP), EC 1.1.1.3
   H+ + L-aspartate 4-semialdehyde + NADPH → L-homoserine + NADP(+)  (cytoplasm)
   Genes: HOM6 [YJR139C]
   Evidence: PMID 8500624

10. L-allo-threonine dehydrogenase, EC 1.1.1.381
   L-allothreonine + NADP(+) ⇌ H+ + L-2-amino-3-oxobutanoate + NADPH  (cytoplasm)
   Genes: ORA1 [YMR226C]
   Evidence: PMID 12535615

11. glycine C-acetyltransferase
   CoA + L-2-amino-3-oxobutanoate → acetyl-CoA + L-glycine  (cytoplasm)
   Evidence: PMID 3086094

12. L-2-amino-3-oxobutanoate decarboxylation (spontaneous)
   H+ + L-2-amino-3-oxobutanoate → aminoacetone + CO2  (cytoplasm)

13. Aminoacetone:oxygen oxidoreductase(deaminating)(flavin-containing)
   aminoacetone + H2O + oxygen → ammonium + hydrogen peroxide + methylglyoxal  (cytoplasm)
   Evidence: PMID 3086094

14. L-serine dehydrogenase, EC 1.1.1.381
   L-serine + NADP(+) → H+ + L-alpha-formylglycine + NADPH  (cytoplasm)
   Genes: ORA1 [YMR226C]
   Evidence: PMID 12535615

15. glycine hydroxymethyltransferase, EC 2.1.2.1
   L-serine + THF ⇌ 5,10-methylenetetrahydrofolate + H2O + L-glycine  (mitochondrion)
   Genes: SHM1 [YBR263W]
   Evidence: PMID 22672422, 8852837
   Note: alternative MetaNetX ID MNXR124474 (PR #220)

16. glycine cleavage system, EC 1.4.4.2, 1.8.1.4, 2.1.2.10
   L-glycine + NAD + THF → 5,10-methylenetetrahydrofolate + ammonium + CO2 + NADH  (mitochondrion)
   Genes: GCV3 [YAL044C] and GCV1 [YDR019C] and LPD1 [YFL018C] and GCV2 [YMR189W]

17. glycine-cleavage complex (lipoamide), EC 1.2.4.2, 1.4.4.2, 1.8.1.4, 2.1.2.10, 2.3.1.61
   dihydrolipoamide + NAD → H+ + lipoamide + NADH  (mitochondrion)
   Genes: (GCV3 [YAL044C] and GCV1 [YDR019C] and LPD1 [YFL018C] and GCV2 [YMR189W]) or (KGD2 [YDR148C] and LPD1 [YFL018C] and KGD1 [YIL125W])

18. L-allo-threonine aldolase, EC 4.1.2.48
   L-allothreonine → acetaldehyde + L-glycine  (cytoplasm)
   Genes: GLY1 [YEL046C]
   Evidence: PMID 9151955

19. L-threonine deaminase, EC 4.3.1.19
   L-threonine → 2-oxobutanoate + ammonium  (mitochondrion)
   Genes: ILV1 [YER086W]
   Evidence: PMID 3289762

20. phosphoglycerate dehydrogenase, EC 1.1.1.399, 1.1.1.95
   3-phosphonato-D-glycerate(3-) + NAD → 3-phospho-hydroxypyruvate + H+ + NADH  (cytoplasm)
   Genes: SER3 [YER081W] or SER33 [YIL074C]
   Evidence: PMID 12525494

21. phosphoserine transaminase, EC 2.6.1.52
   3-phospho-hydroxypyruvate + L-glutamate → 2-oxoglutarate + 3-phospho-serine  (cytoplasm)
   Genes: SER1 [YOR184W]
   Evidence: PMID 8017107

22. phosphoglycerate dehydrogenase, EC 1.1.1.95
   NAD + 2-hydroxyglutarate ⇌ 2-oxoglutarate + H+ + NADH  (cytoplasm)
   Genes: SER33 [YIL074C] or SER3 [YER081W]
   Note: metabolites observed in metabolomics data (PR #156)

23. phosphoserine phosphatase (L-serine), EC 3.1.3.3
   3-phospho-serine + H2O → L-serine + phosphate  (cytoplasm)
   Genes: SER2 [YGR208W]
   Evidence: PMID 1326413

24. cystathionine beta-synthase, EC 4.2.1.22
   L-homocysteine + L-serine → H2O + L-cystathionine  (cytoplasm)
   Genes: CYS4 [YGR155W]
   Evidence: PMID 10766767

25. L-serine deaminase, EC 4.3.1.17, 4.3.1.19
   L-serine → ammonium + pyruvate  (cytoplasm)
   Genes: CHA1 [YCL064C]
   Evidence: PMID 2194168

26. acid phosphatase / phosphotransferase, EC 3.1.3.-
   H2O + O-phospho-L-threonine → L-threonine + phosphate  (cytoplasm)
   Note: added after the Biolog update (PR #149); rhea:30579;O-phospho-L-threonine_P Source

27. D-O-Phosphoserine phosphohydrolase, EC 3.1.3.3
   H2O + O-phosphonatooxy-D-serine(2-) ⇌ phosphate + D-Serine  (cytoplasm)
   Note: added after the Biolog update (PR #149); rhea:24873;O-phosphonatooxy-D-serine(2-)_P Source

Subsystem: Glycine, serine and threonine metabolism